Carbon fixation pathways in prokaryotes in Helicobacter pylori (strain 51)
Subsystem of Path2Models BMID000000142486, a genome-scale metabolic model of Helicobacter pylori (strain 51). It holds 14 reactions and 23 genes.
The model assigns no subsystems; reactions are grouped by the KEGG pathway of their KEGG reaction, so a group may be only a fragment of its pathway. Arrows are two-way because the pipeline did not curate directions.

- 2 H(+) + CO(2) + 2 reduced ferredoxin + succinyl-CoA(5-) <-> CoA + 2 oxidized ferredoxin + 2-oxoglutarate in the intracellular. 2-oxoglutarate:ferredoxin oxidoreductase (decarboxylating) (EC 1.2.7.3), encoded by KHP_0726 or KHP_0727 or KHP_0728 or KHP_0729. KEGG R01197.
- CO(2) + 2-oxoglutarate + NADPH <-> NADP(+) + isocitrate(3-) in the intracellular. Isocitrate:NADP+ oxidoreductase (decarboxylating) (EC 1.1.1.42), encoded by KHP_1254. KEGG R00267.
- H2O + cis-aconitate(3-) <-> isocitrate(3-) in the intracellular. isocitrate hydro-lyase (cis-aconitate-forming) (EC 4.2.1.3), encoded by KHP_0548. KEGG R01900.
- (6R)-5,10-methylenetetrahydrofolate + NADP(+) <-> (6R)-5,10-methenyltetrahydrofolate + NADPH in the intracellular. 5,10-methylenetetrahydrofolate:NADP+ oxidoreductase (EC 1.5.1.5), encoded by KHP_0741. KEGG R01220.
- H2O + (6R)-5,10-methenyltetrahydrofolate <-> H(+) + 10-formyltetrahydrofolate(2-) in the intracellular. 5,10-Methenyltetrahydrofolate 5-hydrolase (decyclizing) (EC 3.5.4.9, 6.3.4.3), encoded by KHP_0741. KEGG R01655.
- H(+) + CO(2) + reduced ferredoxin + acetyl-CoA(4-) <-> CoA + oxidized ferredoxin + pyruvate in the intracellular. pyruvate:ferredoxin 2-oxidoreductase (CoA-acetylating) (EC 1.2.7.-, 1.2.7.1), encoded by KHP_1009 or KHP_1010 or KHP_1011 or KHP_1012. KEGG R01196.
- H2O + pyruvate + ATP <-> 2 H(+) + AMP + phosphoenolpyruvate + phosphate in the intracellular. ATP:pyruvate,water phosphotransferase (EC 2.7.9.2), encoded by KHP_0121. KEGG R00199.
- H2O + cis-aconitate(3-) <-> citrate in the intracellular. citrate hydro-lyase (cis-aconitate-forming) (EC 4.2.1.3, 4.2.1.4), encoded by KHP_0548. KEGG R01325.
- CoA + citrate + ATP <-> acetyl-CoA(4-) + oxaloacetate + ADP + phosphate in the intracellular. acetyl-CoA:oxaloacetate C-acetyltransferase [(pro-S)-carboxymethyl-forming, ADP-phosphorylating] (EC 2.3.3.8, 4.1.3.6), encoded by KHP_1255. KEGG R00352.
- diphosphate(3-) + AMP + acetyl-CoA(4-) <-> CoA + acetate + ATP in the intracellular. Acetate:CoA ligase (AMP-forming) (EC 6.2.1.1), encoded by KHP_0390. KEGG R00235.
- CoA + acetoacetyl-CoA(4-) <-> 2 acetyl-CoA(4-) in the intracellular. Acetyl-CoA:acetyl-CoA C-acetyltransferase (EC 2.3.1.16, 2.3.1.9), encoded by KHP_0632. KEGG R00238.
- H(+) + malonyl-CoA(5-) + ADP + phosphate <-> acetyl-CoA(4-) + ATP + bicarbonate in the intracellular. Acetyl-CoA:carbon-dioxide ligase (ADP-forming) (EC 6.4.1.2), encoded by KHP_0762 or KHP_0888 or KHP_0985 or KHP_0986. KEGG R00742.
- H(+) + succinate(2-) + FAD <-> H(+) + FADH2 + fumarate(2-) in the intracellular. Succinate:(acceptor) oxidoreductase (EC 1.3.5.1, 1.3.99.1), encoded by KHP_0190 or KHP_0191 or KHP_0192. KEGG R00408.
- H2O + fumarate(2-) <-> (S)-malate in the intracellular. (S)-malate hydro-lyase (fumarate-forming) (EC 4.2.1.2), encoded by KHP_1218. KEGG R01082.

Genes: KHP_1009, KHP_1010, KHP_1011, KHP_1012, KHP_0390, KHP_0726, KHP_0727, KHP_0728, KHP_0729, KHP_1218, KHP_0548, KHP_0632, KHP_1254, KHP_0121, KHP_0762, KHP_0888, KHP_0985, KHP_0986, KHP_0190, KHP_0191, KHP_0192, KHP_0741, KHP_1255